A KEGG organism pathway
Organism: Clostridium tyrobutyricum (Prokaryotes > Bacteria > Clostridia > Clostridium) (part 1 of 5)
The steps and any description are KEGG's general ones. This genome's genes are matched to them by orthology.

## Reaction sequence 1
(1) Acetyl-[acyl-carrier protein] + Malonyl-[acyl-carrier protein] <=> Acetoacetyl-[acp]. Acetyl-[acyl-carrier protein] + Malonyl-[acyl-carrier protein] <=> Acetoacetyl-[acp] + CO2 + Acyl-carrier protein (R04355, EC 2.3.1.179). Catalysed by 3-oxoacyl-[acyl-carrier-protein] synthase II: fabF (CTK_C30020).
(2) Acetoacetyl-[acp] <=> (3R)-3-Hydroxybutanoyl-[acyl-carrier protein]. (3R)-3-Hydroxybutanoyl-[acyl-carrier protein] + NADP+ <=> Acetoacetyl-[acp] + NADPH + H+ (R04533, EC 1.1.1.100). Catalysed by 3-oxoacyl-[acyl-carrier protein] reductase: CTK_C11680, fabG (CTK_C30030).
(3) (3R)-3-Hydroxybutanoyl-[acyl-carrier protein] <=> But-2-enoyl-[acyl-carrier protein]. (3R)-3-Hydroxybutanoyl-[acyl-carrier protein] <=> But-2-enoyl-[acyl-carrier protein] + H2O (R04428, EC 4.2.1.59). Catalysed by 3-hydroxyacyl-[acyl-carrier-protein] dehydratase: fabZ (CTK_C30000).
(4) But-2-enoyl-[acyl-carrier protein] <=> Butyryl-[acp]. Butyryl-[acp] + NAD+ <=> But-2-enoyl-[acyl-carrier protein] + NADH + H+ (R04429, EC 1.3.1.9). Catalysed by enoyl-[acyl-carrier protein] reductase II: fabK (CTK_C30050).
(5) Butyryl-[acp] + Malonyl-[acyl-carrier protein] <=> 3-Oxohexanoyl-[acp]. Butyryl-[acp] + Malonyl-[acyl-carrier protein] <=> 3-Oxohexanoyl-[acp] + CO2 + Acyl-carrier protein (R04952, EC 2.3.1.179). Catalysed by 3-oxoacyl-[acyl-carrier-protein] synthase II: fabF.
(6) 3-Oxohexanoyl-[acp] <=> (3R)-3-Hydroxyhexanoyl-[acyl-carrier protein]. (3R)-3-Hydroxyhexanoyl-[acyl-carrier protein] + NADP+ <=> 3-Oxohexanoyl-[acp] + NADPH + H+ (R04953, EC 1.1.1.100). Catalysed by 3-oxoacyl-[acyl-carrier protein] reductase: CTK_C11680, fabG.
(7) (3R)-3-Hydroxyhexanoyl-[acyl-carrier protein] <=> trans-Hex-2-enoyl-[acp]. (3R)-3-Hydroxyhexanoyl-[acyl-carrier protein] <=> trans-Hex-2-enoyl-[acp] + H2O (R04954, EC 4.2.1.59). Catalysed by 3-hydroxyacyl-[acyl-carrier-protein] dehydratase: fabZ.
(8) trans-Hex-2-enoyl-[acp] <=> Hexanoyl-[acp]. Hexanoyl-[acp] + NAD+ <=> trans-Hex-2-enoyl-[acp] + NADH + H+ (R04955, EC 1.3.1.9). Catalysed by enoyl-[acyl-carrier protein] reductase II: fabK.
(9) Hexanoyl-[acp] + Malonyl-[acyl-carrier protein] <=> 3-Oxooctanoyl-[acp]. Hexanoyl-[acp] + Malonyl-[acyl-carrier protein] <=> 3-Oxooctanoyl-[acp] + CO2 + Acyl-carrier protein (R04957, EC 2.3.1.179). Catalysed by 3-oxoacyl-[acyl-carrier-protein] synthase II: fabF.
(10) 3-Oxooctanoyl-[acp] <=> (3R)-3-Hydroxyoctanoyl-[acyl-carrier protein]. (3R)-3-Hydroxyoctanoyl-[acyl-carrier protein] + NADP+ <=> 3-Oxooctanoyl-[acp] + NADPH + H+ (R04536, EC 1.1.1.100). Catalysed by 3-oxoacyl-[acyl-carrier protein] reductase: CTK_C11680, fabG.
(11) (3R)-3-Hydroxyoctanoyl-[acyl-carrier protein] <=> trans-Oct-2-enoyl-[acp]. (3R)-3-Hydroxyoctanoyl-[acyl-carrier protein] <=> trans-Oct-2-enoyl-[acp] + H2O (R04537, EC 4.2.1.59). Catalysed by 3-hydroxyacyl-[acyl-carrier-protein] dehydratase: fabZ.
(12) trans-Oct-2-enoyl-[acp] <=> Octanoyl-[acp]. Octanoyl-[acp] + NAD+ <=> trans-Oct-2-enoyl-[acp] + NADH + H+ (R04958, EC 1.3.1.9). Catalysed by enoyl-[acyl-carrier protein] reductase II: fabK.
(13) Octanoyl-[acp] + Malonyl-[acyl-carrier protein] <=> 3-Oxodecanoyl-[acp]. Octanoyl-[acp] + Malonyl-[acyl-carrier protein] <=> 3-Oxodecanoyl-[acp] + CO2 + Acyl-carrier protein (R04960, EC 2.3.1.179). Catalysed by 3-oxoacyl-[acyl-carrier-protein] synthase II: fabF.
(14) 3-Oxodecanoyl-[acp] <=> (3R)-3-Hydroxydecanoyl-[acyl-carrier protein]. (3R)-3-Hydroxydecanoyl-[acyl-carrier protein] + NADP+ <=> 3-Oxodecanoyl-[acp] + NADPH (R04534, EC 1.1.1.100). Catalysed by 3-oxoacyl-[acyl-carrier protein] reductase: CTK_C11680, fabG.
(15) (3R)-3-Hydroxydecanoyl-[acyl-carrier protein] <=> trans-Dec-2-enoyl-[acp]. (3R)-3-Hydroxydecanoyl-[acyl-carrier protein] <=> trans-Dec-2-enoyl-[acp] + H2O (R04535, EC 4.2.1.59). Catalysed by 3-hydroxyacyl-[acyl-carrier-protein] dehydratase: fabZ.
(16) trans-Dec-2-enoyl-[acp] <=> Decanoyl-[acp]. Decanoyl-[acp] + NAD+ <=> trans-Dec-2-enoyl-[acp] + NADH + H+ (R04961, EC 1.3.1.9). Catalysed by enoyl-[acyl-carrier protein] reductase II: fabK.
(17) Decanoyl-[acp] + Malonyl-[acyl-carrier protein] <=> 3-Oxododecanoyl-[acp]. Decanoyl-[acp] + Malonyl-[acyl-carrier protein] <=> 3-Oxododecanoyl-[acp] + CO2 + Acyl-carrier protein (R04963, EC 2.3.1.179). Catalysed by 3-oxoacyl-[acyl-carrier-protein] synthase II: fabF.
(18) 3-Oxododecanoyl-[acp] <=> (3R)-3-Hydroxydodecanoyl-[acyl-carrier protein]. (3R)-3-Hydroxydodecanoyl-[acyl-carrier protein] + NADP+ <=> 3-Oxododecanoyl-[acp] + NADPH + H+ (R04964, EC 1.1.1.100). Catalysed by 3-oxoacyl-[acyl-carrier protein] reductase: CTK_C11680, fabG.
(19) (3R)-3-Hydroxydodecanoyl-[acyl-carrier protein] <=> trans-Dodec-2-enoyl-[acp]. (3R)-3-Hydroxydodecanoyl-[acyl-carrier protein] <=> trans-Dodec-2-enoyl-[acp] + H2O (R04965, EC 4.2.1.59). Catalysed by 3-hydroxyacyl-[acyl-carrier-protein] dehydratase: fabZ.
(20) trans-Dodec-2-enoyl-[acp] <=> Dodecanoyl-[acyl-carrier protein]. Dodecanoyl-[acyl-carrier protein] + NAD+ <=> trans-Dodec-2-enoyl-[acp] + NADH + H+ (R04724, EC 1.3.1.9). Catalysed by enoyl-[acyl-carrier protein] reductase II: fabK.
(21) Dodecanoyl-[acyl-carrier protein] + Malonyl-[acyl-carrier protein] <=> 3-Oxotetradecanoyl-[acp]. Dodecanoyl-[acyl-carrier protein] + Malonyl-[acyl-carrier protein] <=> 3-Oxotetradecanoyl-[acp] + CO2 + Acyl-carrier protein (R04726, EC 2.3.1.179). Catalysed by 3-oxoacyl-[acyl-carrier-protein] synthase II: fabF.
(22) 3-Oxotetradecanoyl-[acp] <=> (3R)-3-Hydroxytetradecanoyl-[acyl-carrier protein]. (3R)-3-Hydroxytetradecanoyl-[acyl-carrier protein] + NADP+ <=> 3-Oxotetradecanoyl-[acp] + NADPH + H+ (R04566, EC 1.1.1.100). Catalysed by 3-oxoacyl-[acyl-carrier protein] reductase: CTK_C11680, fabG.
(23) (3R)-3-Hydroxytetradecanoyl-[acyl-carrier protein] <=> trans-Tetradec-2-enoyl-[acp]. (3R)-3-Hydroxytetradecanoyl-[acyl-carrier protein] <=> trans-Tetradec-2-enoyl-[acp] + H2O (R04568, EC 4.2.1.59). Catalysed by 3-hydroxyacyl-[acyl-carrier-protein] dehydratase: fabZ.
(24) trans-Tetradec-2-enoyl-[acp] <=> Tetradecanoyl-[acp]. Tetradecanoyl-[acp] + NAD+ <=> trans-Tetradec-2-enoyl-[acp] + NADH + H+ (R04966, EC 1.3.1.9). Catalysed by enoyl-[acyl-carrier protein] reductase II: fabK.
(25) Tetradecanoyl-[acp] + Malonyl-[acyl-carrier protein] <=> 3-Oxohexadecanoyl-[acp]. Tetradecanoyl-[acp] + Malonyl-[acyl-carrier protein] <=> 3-Oxohexadecanoyl-[acp] + CO2 + Acyl-carrier protein (R04968, EC 2.3.1.179). Catalysed by 3-oxoacyl-[acyl-carrier-protein] synthase II: fabF.
(26) 3-Oxohexadecanoyl-[acp] <=> (3R)-3-Hydroxypalmitoyl-[acyl-carrier protein]. (3R)-3-Hydroxypalmitoyl-[acyl-carrier protein] + NADP+ <=> 3-Oxohexadecanoyl-[acp] + NADPH + H+ (R04543, EC 1.1.1.100). Catalysed by 3-oxoacyl-[acyl-carrier protein] reductase: CTK_C11680, fabG.
(27) (3R)-3-Hydroxypalmitoyl-[acyl-carrier protein] <=> trans-Hexadec-2-enoyl-[acp]. (3R)-3-Hydroxypalmitoyl-[acyl-carrier protein] <=> trans-Hexadec-2-enoyl-[acp] + H2O (R04544, EC 4.2.1.59). Catalysed by 3-hydroxyacyl-[acyl-carrier-protein] dehydratase: fabZ.
(28) trans-Hexadec-2-enoyl-[acp] <=> Hexadecanoyl-[acp]. Hexadecanoyl-[acp] + NAD+ <=> trans-Hexadec-2-enoyl-[acp] + NADH + H+ (R04969, EC 1.3.1.9). Catalysed by enoyl-[acyl-carrier protein] reductase II: fabK.

## Reaction sequence 2
(1) Uroporphyrinogen III <=> Precorrin 2. 2 S-Adenosyl-L-methionine + Uroporphyrinogen III <=> 2 S-Adenosyl-L-homocysteine + Precorrin 2 (R03194, EC 2.1.1.107). Catalysed by uroporphyrinogen III methyltransferase / synthase: hemD (CTK_C09390).
(2) Precorrin 2 <=> Sirohydrochlorin. Precorrin 2 + NAD+ <=> Sirohydrochlorin + NADH + H+ (R03947, EC 1.3.1.76). Catalysed by precorrin-2 dehydrogenase: hemW (CTK_C09370).
(3) Sirohydrochlorin <=> Cobalt-sirohydrochlorin. Sirohydrochlorin + Cobalt ion <=> Cobalt-sirohydrochlorin + 2 H+ (R05807, EC 4.99.1.3). Catalysed by sirohydrochlorin cobaltochelatase: cbiK (CTK_C09510).
(4) Cobalt-sirohydrochlorin <=> Cobalt-factor III. Cobalt-sirohydrochlorin + S-Adenosyl-L-methionine <=> Cobalt-factor III + S-Adenosyl-L-homocysteine (R05808, EC 2.1.1.151). Catalysed by precorrin-2/cobalt-factor-2 C20-methyltransferase: cobI_cbiL (CTK_C09470).
(5) Cobalt-factor III <=> Cobalt-precorrin 4. S-Adenosyl-L-methionine + Cobalt-factor III + Reduced acceptor <=> S-Adenosyl-L-homocysteine + Cobalt-precorrin 4 + Acceptor (R11580, EC 2.1.1.272). Catalysed by precorrin-3B C17-methyltransferase / cobalt-factor III methyltransferase: cbiH_cobJ (CTK_C09500).
(6) Cobalt-precorrin 4 <=> Cobalt-precorrin 5A. Cobalt-precorrin 4 + S-Adenosyl-L-methionine <=> Cobalt-precorrin 5A + S-Adenosyl-L-homocysteine (R05810, EC 2.1.1.271). Catalysed by precorrin-4/cobalt-precorrin-4 C11-methyltransferase: cbiF_cobM (CTK_C09480).
(7) Cobalt-precorrin 5A <=> Cobalt-precorrin 5B. Cobalt-precorrin 5A + H2O <=> Cobalt-precorrin 5B + Acetaldehyde (R07772, EC 3.7.1.12). Catalysed by cobalt-precorrin 5A hydrolase: cbiG (CTK_C09490).
(8) Cobalt-precorrin 5B <=> Cobalt-precorrin 6. Cobalt-precorrin 5B + S-Adenosyl-L-methionine <=> Cobalt-precorrin 6 + S-Adenosyl-L-homocysteine (R07773, EC 2.1.1.195). Catalysed by cobalt-precorrin-5B (C1)-methyltransferase: cbiD (CTK_C09440).
(9) Cobalt-precorrin 6 <=> Cobalt-dihydro-precorrin 6. Cobalt-precorrin 6 + NADH + H+ <=> Cobalt-dihydro-precorrin 6 + NAD+ (R05812, EC 1.3.1.106). Catalysed by precorrin-6A/cobalt-precorrin-6A reductase: cbiJ_cobK (CTK_C09520).
(10) Cobalt-dihydro-precorrin 6 <=> Cobalt-precorrin 7. Cobalt-dihydro-precorrin 6 + S-Adenosyl-L-methionine <=> Cobalt-precorrin 7 + S-Adenosyl-L-homocysteine + CO2 (R07774, EC 2.1.1.196). Catalysed by cobalt-precorrin-6B (C15)-methyltransferase: cbiT (CTK_C09460).
(11) Cobalt-precorrin 7 <=> Cobalt-precorrin 8. Cobalt-precorrin 7 + S-Adenosyl-L-methionine <=> Cobalt-precorrin 8 + S-Adenosyl-L-homocysteine (R07775, EC 2.1.1.289). Catalysed by cobalt-precorrin-7 (C5)-methyltransferase: cbiE (CTK_C09450).
(12) Cobalt-precorrin 8 <=> Cobyrinate (R05814, EC 5.4.99.60). Catalysed by precorrin-8X/cobalt-precorrin-8 methylmutase: cbiC (CTK_C09430).
(13) Cobyrinate <=> Cob(II)yrinate a,c diamide. Cobyrinate + 2 L-Glutamine + 2 ATP + 2 H2O <=> Cob(II)yrinate a,c diamide + 2 L-Glutamate + 2 ADP + 2 Orthophosphate (R05815, EC 6.3.5.11). Catalysed by cobyrinic acid a,c-diamide synthase: cobB (CTK_C09410).

## Reaction sequence 3
(1) Pyruvate <=> (S)-2-Acetolactate. (S)-2-Acetolactate + CO2 <=> 2 Pyruvate (R00226, EC 2.2.1.6). Catalysed by acetolactate synthase I/II/III large subunit: ilvB (CTK_C16460), ilvB (CTK_C16490); acetolactate synthase I/III small subunit: ilvH (CTK_C16450).
(2) (S)-2-Acetolactate <=> 3-Hydroxy-3-methyl-2-oxobutanoic acid (R05071, EC 1.1.1.86). Catalysed by ketol-acid reductoisomerase: ilvC (CTK_C16500).
(3) 3-Hydroxy-3-methyl-2-oxobutanoic acid => (R)-2,3-Dihydroxy-3-methylbutanoate. (R)-2,3-Dihydroxy-3-methylbutanoate + NADP+ <=> 3-Hydroxy-3-methyl-2-oxobutanoic acid + NADPH + H+ (R04440, EC 1.1.1.86). Catalysed by ketol-acid reductoisomerase: ilvC.
  Alternative to steps 2-3: (S)-2-Acetolactate => (R)-2,3-Dihydroxy-3-methylbutanoate. (R)-2,3-Dihydroxy-3-methylbutanoate + NADP+ <=> (S)-2-Acetolactate + NADPH + H+ (R04439, EC 1.1.1.86). Catalysed by ketol-acid reductoisomerase: ilvC.
(4) (R)-2,3-Dihydroxy-3-methylbutanoate <=> 3-Methyl-2-oxobutanoic acid. (R)-2,3-Dihydroxy-3-methylbutanoate <=> 3-Methyl-2-oxobutanoic acid + H2O (R04441, EC 4.2.1.9). Catalysed by dihydroxy-acid dehydratase: ilvD (CTK_C16480).
(5) 3-Methyl-2-oxobutanoic acid <=> L-Valine. L-Valine + 2-Oxoglutarate <=> 3-Methyl-2-oxobutanoic acid + L-Glutamate (R01214, EC 2.6.1.42). Catalysed by branched-chain amino acid aminotransferase: ilvE (CTK_C06270), CTK_C21620.
(6) New starting compound: 2-Oxobutanoate <=> (S)-2-Aceto-2-hydroxybutanoate. Pyruvate + 2-Oxobutanoate <=> (S)-2-Aceto-2-hydroxybutanoate + CO2 (R08648, EC 2.2.1.6). Catalysed by acetolactate synthase I/II/III large subunit: ilvB; acetolactate synthase I/III small subunit: ilvH.
(7) (S)-2-Aceto-2-hydroxybutanoate <=> (R)-3-Hydroxy-3-methyl-2-oxopentanoate (R05069, EC 1.1.1.86). Catalysed by ketol-acid reductoisomerase: ilvC.
(8) (R)-3-Hydroxy-3-methyl-2-oxopentanoate => (R)-2,3-Dihydroxy-3-methylpentanoate. (R)-2,3-Dihydroxy-3-methylpentanoate + NADP+ <=> (R)-3-Hydroxy-3-methyl-2-oxopentanoate + NADPH + H+ (R05068, EC 1.1.1.86). Catalysed by ketol-acid reductoisomerase: ilvC.
(9) (R)-2,3-Dihydroxy-3-methylpentanoate <=> (S)-3-Methyl-2-oxopentanoic acid. (R)-2,3-Dihydroxy-3-methylpentanoate <=> (S)-3-Methyl-2-oxopentanoic acid + H2O (R05070, EC 4.2.1.9). Catalysed by dihydroxy-acid dehydratase: ilvD.
(10) (S)-3-Methyl-2-oxopentanoic acid <=> L-Isoleucine. L-Isoleucine + 2-Oxoglutarate <=> (S)-3-Methyl-2-oxopentanoic acid + L-Glutamate (R02199, EC 2.6.1.42). Catalysed by branched-chain amino acid aminotransferase: ilvE, CTK_C21620.

## Reaction sequence 4
(1) 5-Phospho-alpha-D-ribose 1-diphosphate <=> 1-(5-Phospho-D-ribosyl)-ATP. 1-(5-Phospho-D-ribosyl)-ATP + Diphosphate <=> ATP + 5-Phospho-alpha-D-ribose 1-diphosphate (R01071, EC 2.4.2.17). Catalysed by ATP phosphoribosyltransferase: CTK_C19060; ATP phosphoribosyltransferase regulatory subunit: CTK_C19070.
(2) 1-(5-Phospho-D-ribosyl)-ATP <=> Phosphoribosyl-AMP. 1-(5-Phospho-D-ribosyl)-ATP + H2O <=> Phosphoribosyl-AMP + Diphosphate (R04035, EC 3.6.1.31). Catalysed by phosphoribosyl-ATP pyrophosphohydrolase: hisE (CTK_C18980).
(3) Phosphoribosyl-AMP <=> 5-(5-Phospho-D-ribosylaminoformimino)-1-(5-phosphoribosyl)-imidazole-4-carboxamide. Phosphoribosyl-AMP + H2O <=> 5-(5-Phospho-D-ribosylaminoformimino)-1-(5-phosphoribosyl)-imidazole-4-carboxamide (R04037, EC 3.5.4.19). Catalysed by phosphoribosyl-AMP cyclohydrolase: hisI (CTK_C18990).
(4) 5-(5-Phospho-D-ribosylaminoformimino)-1-(5-phosphoribosyl)-imidazole-4-carboxamide <=> N-(5'-Phospho-D-1'-ribulosylformimino)-5-amino-1-(5''-phospho-D-ribosyl)-4-imidazolecarboxamide (R04640, EC 5.3.1.16). Catalysed by phosphoribosylformimino-5-aminoimidazole carboxamide ribotide isomerase: hisA (CTK_C19020).
(5) N-(5'-Phospho-D-1'-ribulosylformimino)-5-amino-1-(5''-phospho-D-ribosyl)-4-imidazolecarboxamide <=> D-erythro-1-(Imidazol-4-yl)glycerol 3-phosphate. N-(5'-Phospho-D-1'-ribulosylformimino)-5-amino-1-(5''-phospho-D-ribosyl)-4-imidazolecarboxamide + L-Glutamine <=> D-erythro-1-(Imidazol-4-yl)glycerol 3-phosphate + 1-(5'-Phosphoribosyl)-5-amino-4-imidazolecarboxamide + L-Glutamate (R04558, EC 4.3.2.10). Catalysed by imidazole glycerol-phosphate synthase subunit HisF: hisF (CTK_C19000); imidazole glycerol-phosphate synthase subunit HisH: hisH (CTK_C19030).
(6) D-erythro-1-(Imidazol-4-yl)glycerol 3-phosphate <=> 3-(Imidazol-4-yl)-2-oxopropyl phosphate. D-erythro-1-(Imidazol-4-yl)glycerol 3-phosphate <=> 3-(Imidazol-4-yl)-2-oxopropyl phosphate + H2O (R03457, EC 4.2.1.19). Catalysed by imidazoleglycerol-phosphate dehydratase: hisB (CTK_C19040).
(7) 3-(Imidazol-4-yl)-2-oxopropyl phosphate <=> L-Histidinol phosphate. L-Histidinol phosphate + 2-Oxoglutarate <=> 3-(Imidazol-4-yl)-2-oxopropyl phosphate + L-Glutamate (R03243, EC 2.6.1.9). Catalysed by histidinol-phosphate aminotransferase: hisC (CTK_C19010).
(8) L-Histidinol phosphate <=> L-Histidinol. L-Histidinol phosphate + H2O <=> L-Histidinol + Orthophosphate (R03013, EC 3.1.3.15). Catalysed by histidinol-phosphatase (PHP family): hisK (CTK_C18960).
(9) L-Histidinol <=> L-Histidinal. L-Histidinol + NAD+ <=> L-Histidinal + NADH + H+ (R03012, EC 1.1.1.23). Catalysed by histidinol dehydrogenase: hisD (CTK_C19050).
(10) L-Histidinal <=> L-Histidine. L-Histidinal + H2O + NAD+ <=> L-Histidine + NADH + H+ (R01163, EC 1.1.1.23). Catalysed by histidinol dehydrogenase: hisD.

## Reaction sequence 5
(1) alpha-D-Glucose <=> alpha-D-Glucose 6-phosphate. ATP + alpha-D-Glucose <=> ADP + alpha-D-Glucose 6-phosphate (R01786, EC 2.7.1.2). Catalysed by glucokinase: CTK_C15270.
(2) alpha-D-Glucose 6-phosphate <=> D-Fructose 6-phosphate (R13199, EC 5.3.1.9). Catalysed by glucose-6-phosphate isomerase: pgi (CTK_C26180).
(3) D-Fructose 6-phosphate <=> D-Fructose 1,6-bisphosphate. ATP + D-Fructose 6-phosphate <=> ADP + D-Fructose 1,6-bisphosphate (R00756, EC 2.7.1.11). Catalysed by 6-phosphofructokinase 1: CTK_C07630, pfkA (CTK_C27660).
(4) D-Fructose 1,6-bisphosphate <=> Glycerone phosphate + D-Glyceraldehyde 3-phosphate (R01068, EC 4.1.2.13). Catalysed by fructose-bisphosphate aldolase, class II: fba (CTK_C01890), CTK_C05370.
(5) Glycerone phosphate <=> D-Glyceraldehyde 3-phosphate. D-Glyceraldehyde 3-phosphate <=> Glycerone phosphate (R01015, EC 5.3.1.1). Catalysed by triosephosphate isomerase (TIM): tpiA (CTK_C02270), CTK_C23710.
(6) D-Glyceraldehyde 3-phosphate <=> 3-Phospho-D-glyceroyl phosphate. D-Glyceraldehyde 3-phosphate + Orthophosphate + NAD+ <=> 3-Phospho-D-glyceroyl phosphate + NADH + H+ (R01061, EC 1.2.1.12). Catalysed by glyceraldehyde 3-phosphate dehydrogenase (phosphorylating): gapA (CTK_C02250).
(7) 3-Phospho-D-glyceroyl phosphate <=> 3-Phospho-D-glycerate. ATP + 3-Phospho-D-glycerate <=> ADP + 3-Phospho-D-glyceroyl phosphate (R01512, EC 2.7.2.3). Catalysed by phosphoglycerate kinase: pgk (CTK_C02260).
(8) 3-Phospho-D-glycerate <=> 2-Phospho-D-glycerate. 2-Phospho-D-glycerate <=> 3-Phospho-D-glycerate (R01518, EC 5.4.2.12). Catalysed by 2,3-bisphosphoglycerate-independent phosphoglycerate mutase: gpmM (CTK_C02280).
(9) 2-Phospho-D-glycerate <=> Phosphoenolpyruvate. 2-Phospho-D-glycerate <=> Phosphoenolpyruvate + H2O (R00658, EC 4.2.1.11). Catalysed by enolase 1/2/3: eno (CTK_C02290).
(10) Phosphoenolpyruvate <=> Pyruvate. ATP + Pyruvate <=> ADP + Phosphoenolpyruvate (R00200, EC 2.7.1.40). Catalysed by pyruvate kinase: pyk (CTK_C27650).

## Reaction sequence 6
(1) Cob(II)yrinate a,c diamide <=> Adenosyl cobyrinate a,c diamide. 2 ATP + 2 Cob(II)yrinate a,c diamide + [Reduced NADPH---hemoprotein reductase] <=> 2 Triphosphate + 2 Adenosyl cobyrinate a,c diamide + [Oxidized NADPH---hemoprotein reductase] (R12184, EC 2.5.1.17). Catalysed by cob(I)alamin adenosyltransferase: cobA (CTK_C09540).
(2) Adenosyl cobyrinate a,c diamide <=> Adenosyl cobyrinate hexaamide. Adenosyl cobyrinate a,c diamide + 4 L-Glutamine + 4 ATP + 4 H2O <=> Adenosyl cobyrinate hexaamide + 4 L-Glutamate + 4 Orthophosphate + 4 ADP (R05225, EC 6.3.5.10). Catalysed by adenosylcobyric acid synthase: cbiP (CTK_C09340).
(3) Adenosyl cobyrinate hexaamide <=> Adenosyl cobinamide. ATP + Adenosyl cobyrinate hexaamide + (R)-1-Aminopropan-2-ol <=> ADP + Orthophosphate + Adenosyl cobinamide (R07302, EC 6.3.1.10). Catalysed by adenosylcobinamide-phosphate synthase: cobD (CTK_C09350).
(4) Adenosyl cobinamide <=> Adenosyl cobinamide phosphate. Adenosyl cobinamide + ATP <=> Adenosyl cobinamide phosphate + ADP (R05221, EC 2.7.1.156). Catalysed by adenosylcobinamide kinase / adenosylcobinamide-phosphate guanylyltransferase: cobU (CTK_C25570). Alternatively: Adenosyl cobinamide + GTP <=> Adenosyl cobinamide phosphate + GDP (R06558, EC 2.7.1.156). Catalysed by adenosylcobinamide kinase / adenosylcobinamide-phosphate guanylyltransferase: cobU.
  Alternative to steps 3-4: Adenosyl cobyrinate hexaamide <=> Adenosyl cobinamide phosphate. Adenosyl cobyrinate hexaamide + D-1-Aminopropan-2-ol O-phosphate + ATP <=> Adenosyl cobinamide phosphate + ADP + Orthophosphate (R06529, EC 6.3.1.10). Catalysed by adenosylcobinamide-phosphate synthase: cobD.
(5) Adenosyl cobinamide phosphate <=> Adenosine-GDP-cobinamide. Adenosyl cobinamide phosphate + GTP <=> Adenosine-GDP-cobinamide + Diphosphate (R05222, EC 2.7.7.62). Catalysed by adenosylcobinamide kinase / adenosylcobinamide-phosphate guanylyltransferase: cobU.
(6) New starting compound: Dimethylbenzimidazole <=> N1-(5-Phospho-alpha-D-ribosyl)-5,6-dimethylbenzimidazole. Nicotinate D-ribonucleotide + Dimethylbenzimidazole <=> Nicotinate + N1-(5-Phospho-alpha-D-ribosyl)-5,6-dimethylbenzimidazole + H+ (R04148, EC 2.4.2.21). Catalysed by nicotinate-nucleotide--dimethylbenzimidazole phosphoribosyltransferase: cobT (CTK_C09420).
(7) N1-(5-Phospho-alpha-D-ribosyl)-5,6-dimethylbenzimidazole <=> alpha-Ribazole. N1-(5-Phospho-alpha-D-ribosyl)-5,6-dimethylbenzimidazole + H2O <=> alpha-Ribazole + Orthophosphate (R04594, EC 3.1.3.73). Catalysed by alpha-ribazole phosphatase: CTK_C17110, cobC (CTK_C25590).
(8) Adenosine-GDP-cobinamide + alpha-Ribazole <=> Cobamide coenzyme. Cobamide coenzyme + GMP <=> Adenosine-GDP-cobinamide + alpha-Ribazole (R05223, EC 2.7.8.26). Catalysed by adenosylcobinamide-GDP ribazoletransferase: cobS (CTK_C25580).

## Reaction sequence 7
(1) D-Fructose 6-phosphate <=> D-Glucosamine 6-phosphate. L-Glutamine + D-Fructose 6-phosphate <=> L-Glutamate + D-Glucosamine 6-phosphate (R00768, EC 2.6.1.16). Catalysed by glutamine---fructose-6-phosphate transaminase (isomerizing): glmS (CTK_C05270).
(2) D-Glucosamine 6-phosphate <=> alpha-D-Glucosamine 1-phosphate. alpha-D-Glucosamine 1-phosphate <=> D-Glucosamine 6-phosphate (R02060, EC 5.4.2.10). Catalysed by phosphoglucosamine mutase: glmM (CTK_C28360).
(3) alpha-D-Glucosamine 1-phosphate <=> N-Acetyl-alpha-D-glucosamine 1-phosphate. Acetyl-CoA + alpha-D-Glucosamine 1-phosphate <=> CoA + N-Acetyl-alpha-D-glucosamine 1-phosphate (R05332, EC 2.3.1.157). Catalysed by bifunctional UDP-N-acetylglucosamine pyrophosphorylase / glucosamine-1-phosphate N-acetyltransferase: glmU (CTK_C29520).
(4) N-Acetyl-alpha-D-glucosamine 1-phosphate <=> UDP-N-acetyl-alpha-D-glucosamine. UTP + N-Acetyl-alpha-D-glucosamine 1-phosphate <=> Diphosphate + UDP-N-acetyl-alpha-D-glucosamine (R00416, EC 2.7.7.23). Catalysed by bifunctional UDP-N-acetylglucosamine pyrophosphorylase / glucosamine-1-phosphate N-acetyltransferase: glmU.
(5) UDP-N-acetyl-alpha-D-glucosamine <=> UDP-N-acetyl-3-(1-carboxyvinyl)-D-glucosamine. Phosphoenolpyruvate + UDP-N-acetyl-alpha-D-glucosamine <=> UDP-N-acetyl-3-(1-carboxyvinyl)-D-glucosamine + Orthophosphate (R00660, EC 2.5.1.7). Catalysed by UDP-N-acetylglucosamine 1-carboxyvinyltransferase: murA (CTK_C01560), murA (CTK_C29770).
(6) UDP-N-acetyl-3-(1-carboxyvinyl)-D-glucosamine <=> UDP-N-acetylmuramate. UDP-N-acetylmuramate + NAD+ <=> UDP-N-acetyl-3-(1-carboxyvinyl)-D-glucosamine + NADH + H+ (R03191, EC 1.3.1.98). Catalysed by UDP-N-acetylmuramate dehydrogenase: murB (CTK_C27730). Alternatively: UDP-N-acetylmuramate + NADP+ <=> UDP-N-acetyl-3-(1-carboxyvinyl)-D-glucosamine + NADPH + H+ (R03192, EC 1.3.1.98). Catalysed by UDP-N-acetylmuramate dehydrogenase: murB.

## Reaction sequence 8
(1) Chorismate <=> Anthranilate. Chorismate + Ammonia <=> Anthranilate + Pyruvate + H2O (R00985, EC 4.1.3.27). Catalysed by anthranilate synthase component I: pabB (CTK_C15660); anthranilate synthase component II: pabA (CTK_C15650). Alternatively: Chorismate + L-Glutamine <=> Anthranilate + Pyruvate + L-Glutamate (R00986, EC 4.1.3.27). Catalysed by anthranilate synthase component I: pabB; anthranilate synthase component II: pabA.
(2) Anthranilate <=> N-(5-Phospho-D-ribosyl)anthranilate. N-(5-Phospho-D-ribosyl)anthranilate + Diphosphate <=> Anthranilate + 5-Phospho-alpha-D-ribose 1-diphosphate (R01073, EC 2.4.2.18). Catalysed by anthranilate phosphoribosyltransferase: trpD (CTK_C15640).
(3) N-(5-Phospho-D-ribosyl)anthranilate <=> 1-(2-Carboxyphenylamino)-1-deoxy-D-ribulose 5-phosphate (R03509, EC 5.3.1.24). Catalysed by phosphoribosylanthranilate isomerase: trpF (CTK_C15620).
(4) 1-(2-Carboxyphenylamino)-1-deoxy-D-ribulose 5-phosphate <=> Indoleglycerol phosphate. 1-(2-Carboxyphenylamino)-1-deoxy-D-ribulose 5-phosphate <=> Indoleglycerol phosphate + CO2 + H2O (R03508, EC 4.1.1.48). Catalysed by indole-3-glycerol phosphate synthase: trpC (CTK_C15630).
(5) Indoleglycerol phosphate <=> L-Tryptophan. L-Serine + Indoleglycerol phosphate <=> L-Tryptophan + D-Glyceraldehyde 3-phosphate + H2O (R02722, EC 4.2.1.20). Catalysed by tryptophan synthase alpha chain: trpA (CTK_C15600); tryptophan synthase beta chain: trpB (CTK_C15610).

## Reaction sequence 9
(1) L-Glutamine <=> Carbamoyl phosphate. 2 ATP + L-Glutamine + HCO3- + H2O <=> 2 ADP + Orthophosphate + L-Glutamate + Carbamoyl phosphate (R00575, EC 6.3.5.5). Catalysed by carbamoyl-phosphate synthase large subunit: carB (CTK_C12490), carB (CTK_C12830); carbamoyl-phosphate synthase small subunit: carA (CTK_C12480), carA (CTK_C12820).
(2) Carbamoyl phosphate <=> N-Carbamoyl-L-aspartate. Carbamoyl phosphate + L-Aspartate <=> Orthophosphate + N-Carbamoyl-L-aspartate (R01397, EC 2.1.3.2). Catalysed by aspartate carbamoyltransferase catalytic subunit: pyrB (CTK_C25770); aspartate carbamoyltransferase regulatory subunit: pyrI (CTK_C25760).
(3) N-Carbamoyl-L-aspartate <=> (S)-Dihydroorotate. (S)-Dihydroorotate + H2O <=> N-Carbamoyl-L-aspartate (R01993, EC 3.5.2.3). Catalysed by dihydroorotase: pyrC (CTK_C07340).
(4) (S)-Dihydroorotate <=> Orotate. (S)-Dihydroorotate + NAD+ <=> Orotate + H+ + NADH (R01869, EC 1.3.1.14). Catalysed by dihydroorotate dehydrogenase electron transfer subunit: pyrZ (CTK_C25740); dihydroorotate dehydrogenase (NAD+) catalytic subunit: pyrD (CTK_C25730).
(5) Orotate + 5-Phospho-alpha-D-ribose 1-diphosphate <=> Orotidine 5'-phosphate. Orotidine 5'-phosphate + Diphosphate <=> Orotate + 5-Phospho-alpha-D-ribose 1-diphosphate (R01870, EC 2.4.2.10). Catalysed by orotate phosphoribosyltransferase: pyrE (CTK_C25720).
(6) Orotidine 5'-phosphate <=> UMP. Orotidine 5'-phosphate <=> UMP + CO2 (R00965, EC 4.1.1.23). Catalysed by orotidine-5'-phosphate decarboxylase: pyrF (CTK_C25750).

## Reaction sequence 10
(1) L-Aspartate <=> 4-Phospho-L-aspartate. ATP + L-Aspartate <=> ADP + 4-Phospho-L-aspartate (R00480, EC 2.7.2.4). Catalysed by aspartate kinase: dapG (CTK_C17700), lysC (CTK_C26890).
(2) 4-Phospho-L-aspartate <=> L-Aspartate 4-semialdehyde. L-Aspartate 4-semialdehyde + Orthophosphate + NADP+ <=> 4-Phospho-L-aspartate + NADPH + H+ (R02291, EC 1.2.1.11). Catalysed by aspartate-semialdehyde dehydrogenase: asd (CTK_C25170).
(3) L-Aspartate 4-semialdehyde <=> L-Homoserine. L-Homoserine + NAD+ <=> L-Aspartate 4-semialdehyde + NADH + H+ (R01773, EC 1.1.1.3). Catalysed by homoserine dehydrogenase: hom (CTK_C20680), hom (CTK_C24700). Alternatively: L-Homoserine + NADP+ <=> L-Aspartate 4-semialdehyde + NADPH + H+ (R01775, EC 1.1.1.3). Catalysed by homoserine dehydrogenase: hom.
(4) L-Homoserine <=> O-Phospho-L-homoserine. ATP + L-Homoserine <=> ADP + O-Phospho-L-homoserine (R01771, EC 2.7.1.39). Catalysed by homoserine kinase: thrB (CTK_C24690).
(5) O-Phospho-L-homoserine <=> L-Threonine. O-Phospho-L-homoserine + H2O <=> L-Threonine + Orthophosphate (R01466, EC 4.2.3.1). Catalysed by threonine synthase: thrC (CTK_C08290), thrC (CTK_C16010).

## Reaction sequence 11
(1) L-Glutamate <=> N-Acetyl-L-glutamate. Acetyl-CoA + L-Glutamate <=> CoA + N-Acetyl-L-glutamate (R00259, EC 2.3.1.1). Catalysed by glutamate N-acetyltransferase / amino-acid N-acetyltransferase: argJ (CTK_C12050).
(2) N-Acetyl-L-glutamate <=> N-Acetyl-L-glutamate 5-phosphate. ATP + N-Acetyl-L-glutamate <=> ADP + N-Acetyl-L-glutamate 5-phosphate (R02649, EC 2.7.2.8). Catalysed by acetylglutamate kinase: argB (CTK_C12040).
(3) N-Acetyl-L-glutamate 5-phosphate <=> N-Acetyl-L-glutamate 5-semialdehyde. N-Acetyl-L-glutamate 5-semialdehyde + Orthophosphate + NADP+ <=> N-Acetyl-L-glutamate 5-phosphate + NADPH + H+ (R03443, EC 1.2.1.38). Catalysed by N-acetyl-gamma-glutamyl-phosphate reductase: argC (CTK_C12060).
(4) N-Acetyl-L-glutamate 5-semialdehyde <=> N-Acetylornithine. N-Acetylornithine + 2-Oxoglutarate <=> N-Acetyl-L-glutamate 5-semialdehyde + L-Glutamate (R02283, EC 2.6.1.11). Catalysed by acetylornithine/N-succinyldiaminopimelate aminotransferase: CTK_C02920, argD (CTK_C12020).
(5) N-Acetylornithine <=> L-Ornithine. N-Acetylornithine + L-Glutamate <=> L-Ornithine + N-Acetyl-L-glutamate (R02282, EC 2.3.1.35). Catalysed by glutamate N-acetyltransferase / amino-acid N-acetyltransferase: argJ.

## Reaction sequence 12
(1) IMP <=> Xanthosine 5'-phosphate. IMP + NAD+ + H2O <=> Xanthosine 5'-phosphate + NADH + H+ (R01130, EC 1.1.1.205). Catalysed by IMP dehydrogenase: guaB (CTK_C26250).
(2) Xanthosine 5'-phosphate <=> GMP. ATP + Xanthosine 5'-phosphate + Ammonia <=> AMP + Diphosphate + GMP (R01230, EC 6.3.5.2). Catalysed by GMP synthase (glutamine-hydrolysing): guaA (CTK_C26240). Alternatively: ATP + Xanthosine 5'-phosphate + L-Glutamine + H2O <=> AMP + Diphosphate + GMP + L-Glutamate (R01231, EC 6.3.5.2). Catalysed by GMP synthase (glutamine-hydrolysing): guaA.
(3) GMP <=> GDP. ATP + GMP <=> ADP + GDP (R00332, EC 2.7.4.8). Catalysed by guanylate kinase: CTK_C08160, gmk (CTK_C18470).
(4) GDP <=> GTP. ATP + GDP <=> ADP + GTP (R00330, EC 2.7.4.6). Catalysed by nucleoside-diphosphate kinase: ndk (CTK_C14500).

## Reaction sequence 13
(1) UMP <=> UDP. ATP + UMP <=> ADP + UDP (R00158, EC 2.7.4.22). Catalysed by uridylate kinase: pyrH (CTK_C17950).
(2) UDP <=> UTP. ATP + UDP <=> ADP + UTP (R00156, EC 2.7.4.6). Catalysed by nucleoside-diphosphate kinase: ndk.
(3) UTP <=> CTP. ATP + UTP + Ammonia <=> ADP + Orthophosphate + CTP (R00571, EC 6.3.4.2). Catalysed by CTP synthase: pyrG (CTK_C01290). Alternatively: ATP + UTP + L-Glutamine + H2O <=> ADP + Orthophosphate + CTP + L-Glutamate (R00573, EC 6.3.4.2). Catalysed by CTP synthase: pyrG.
(4) CTP <=> CDP. ATP + CDP <=> ADP + CTP (R00570, EC 2.7.4.6). Catalysed by nucleoside-diphosphate kinase: ndk.

## Reaction sequence 14
(1) Oxaloacetate + Acetyl-CoA <=> Citrate. Citrate + CoA <=> Acetyl-CoA + H2O + Oxaloacetate (R00351, EC 2.3.3.3). Catalysed by citrate (Re)-synthase: CTK_C06610.
(2) Citrate <=> Isocitrate. Citrate <=> cis-Aconitate + H2O (R01325, EC 4.2.1.3). Catalysed by aconitate hydratase: citB (CTK_C06620). Then: Isocitrate <=> cis-Aconitate + H2O (R01900, EC 4.2.1.3). Catalysed by aconitate hydratase: citB. Alternatively: Citrate <=> Isocitrate (R01324, EC 4.2.1.3). Catalysed by aconitate hydratase: citB.
(3) Isocitrate <=> 2-Oxoglutarate. Isocitrate + NAD+ <=> 2-Oxoglutarate + CO2 + NADH + H+ (R00709, EC 1.1.1.41). Catalysed by isocitrate dehydrogenase (NAD+): citC (CTK_C06630).

## Reaction sequence 15
(1) L-Aspartate <=> Iminoaspartate. L-Aspartate + Oxygen <=> Iminoaspartate + Hydrogen peroxide (R00481, EC 1.4.3.16). Catalysed by L-aspartate oxidase: nadB (CTK_C09160).
(2) Iminoaspartate <=> Quinolinate. Quinolinate + 2 H2O + Orthophosphate <=> Iminoaspartate + Glycerone phosphate (R04292, EC 2.5.1.72). Catalysed by quinolinate synthase: nadA (CTK_C09150).
(3) Quinolinate <=> Nicotinate D-ribonucleotide. Nicotinate D-ribonucleotide + Diphosphate + CO2 <=> Quinolinate + 5-Phospho-alpha-D-ribose 1-diphosphate (R03348, EC 2.4.2.19). Catalysed by nicotinate-nucleotide pyrophosphorylase (carboxylating): nadC (CTK_C09170).
(4) Nicotinate D-ribonucleotide <=> Deamino-NAD+. ATP + Nicotinate D-ribonucleotide <=> Diphosphate + Deamino-NAD+ (R03005, EC 2.7.7.18). Catalysed by nicotinate-nucleotide adenylyltransferase: nadD (CTK_C24400).
(5) Deamino-NAD+ <=> NAD+. ATP + Deamino-NAD+ + L-Glutamine + H2O <=> AMP + Diphosphate + NAD+ + L-Glutamate (R00257, EC 6.3.5.1). Catalysed by NAD+ synthase (glutamine-hydrolysing): nadE (CTK_C07050).

## Reaction sequence 16
(1) L-Valine <=> 3-Methyl-2-oxobutanoic acid. Reaction R01214 (ilvE, CTK_C21620), as in step 5 of reaction sequence 3.
(2) 3-Methyl-2-oxobutanoic acid <=> 2-Dehydropantoate. 5,10-Methylenetetrahydrofolate + 3-Methyl-2-oxobutanoic acid + H2O <=> Tetrahydrofolate + 2-Dehydropantoate (R01226, EC 2.1.2.11). Catalysed by 3-methyl-2-oxobutanoate hydroxymethyltransferase: panB (CTK_C16740).
(3) 2-Dehydropantoate <=> (R)-Pantoate. (R)-Pantoate + NADP+ <=> 2-Dehydropantoate + NADPH + H+ (R02472, EC 1.1.1.169). Catalysed by 2-dehydropantoate 2-reductase: CTK_C14360.
(4) New starting compound: L-Aspartate <=> beta-Alanine. L-Aspartate <=> beta-Alanine + CO2 (R00489, EC 4.1.1.11). Catalysed by aspartate 1-decarboxylase: panD (CTK_C16720).
(5) (R)-Pantoate + beta-Alanine <=> Pantothenate. ATP + (R)-Pantoate + beta-Alanine <=> AMP + Diphosphate + Pantothenate (R02473, EC 6.3.2.1). Catalysed by pantoate--beta-alanine ligase: panC (CTK_C16730).

## Reaction sequence 17
(1) D-Fructose 6-phosphate + D-Glyceraldehyde 3-phosphate <=> D-Erythrose 4-phosphate + D-Xylulose 5-phosphate (R01067, EC 2.2.1.1). Catalysed by transketolase: CTK_C07540, CTK_C07550, tkt (CTK_C09210), CTK_C23750.

This pathway is Metabolic pathways - Clostridium tyrobutyricum.
KEGG pathway ctyk01100
Class: Pathway map
